1307427.5 (emmamglass/Bacterial_Pathogens_GENRE_Database): beta-Alanine metabolism
Organism: Fusobacterium vincentii ChDC F8
3 reactions and 3 genes.
The model file names no subsystems; reactions are grouped by the subsystem or pathway that their identifiers have in BiGG, VMH, KEGG or MetaCyc, so a group may be only a fragment of its pathway.
Gene identifiers with a prefix, such as sme:SMa0151, appear to be sequence matches in KEGG and can belong to other species.

- H+ + Malonyl-CoA -> CO2 + Acetyl-CoA in the cytosol. Malonyl-CoA Decarboxylase (EC 4.1.1.9), encoded by sme:SMa0151.
- 3-Aminopropanal + H2O + NAD <-> beta-Alanine + NADH + 2 H+ in the cytosol. 3-aminopropanal:NAD+ oxidoreductase (EC 1.2.1.-, 1.2.1.19, 1.2.1.3), encoded by fnt:HMPREF0405_01251.
- Acrylyl-CoA + FADH2 -> FAD + Propionyl-CoA in the cytosol. Propanoyl-Coa:(Acceptor) 2,3-Oxidoreductase (EC 1.3.99.3), encoded by psyt:DSAG12_01122.